FNEF8-bin_6_1_model_KBase_model (celawson87/reverseEcology): Phenylalanine, tyrosine and tryptophan biosynthesis
Organism: an organism or community that the file does not name
18 reactions and 20 genes.
The model file names no subsystems; reactions are grouped by the subsystem or pathway that their identifiers have in BiGG, VMH, KEGG or MetaCyc, so a group may be only a fragment of its pathway.

- ATP + Shikimate <=> ADP + H+ + 3-phosphoshikimate in the cytosol_0. ATP:shikimate 3-phosphotransferase (EC 2.7.1.71), encoded by FNEF8-bin_6.genome.CDS.2719.
- Phosphoenolpyruvate + 3-phosphoshikimate <=> Phosphate + 5-O--1-Carboxyvinyl-3-phosphoshikimate in the cytosol_0. Phosphoenolpyruvate 3 phosphoshikimate 5 O 1 carboxyvinyl transferase (EC 2.5.1.19), encoded by FNEF8-bin_6.genome.CDS.3150.
- 5-O--1-Carboxyvinyl-3-phosphoshikimate => Phosphate + Chorismate in the cytosol_0. 5 O 1 Carboxyvinyl 3 phosphoshikimate phosphate lyase chorismate forming (EC 4.2.3.5), encoded by FNEF8-bin_6.genome.CDS.2493.
- L-Glutamine + Chorismate => Pyruvate + L-Glutamate + H+ + Anthranilate in the cytosol_0. Chorismate pyruvate-lyase (amino-accepting) (EC 4.1.3.27), encoded by (FNEF8-bin_6.genome.CDS.2622) and (FNEF8-bin_6.genome.CDS.2623).
- Anthranilate + PRPP => PPi + H+ + N-5-phosphoribosyl-anthranilate in the cytosol_0. N 5 Phospho D ribosylanthranilate pyrophosphate phosphoribosyl transferase (EC 2.4.2.18), encoded by FNEF8-bin_6.genome.CDS.2624.
- N-5-phosphoribosyl-anthranilate <=> 1-(2-carboxyphenylamino)-1-deoxyribulose 5-phosphate in the cytosol_0. N-(5-Phospho-beta-D-ribosyl)anthranilate ketol-isomerase (EC 5.3.1.24), encoded by FNEF8-bin_6.genome.CDS.4232.
- H+ + 1-(2-carboxyphenylamino)-1-deoxyribulose 5-phosphate => H2O + CO2 + Indoleglycerol phosphate in the cytosol_0. 1 2 Carboxyphenylamino 1 deoxy D ribulose 5 phosphate carboxy lyasecyclizing (EC 4.1.1.48), encoded by ((FNEF8-bin_6.genome.CDS.2625)) or ((FNEF8-bin_6.genome.CDS.3625)).
- Indoleglycerol phosphate <=> Glyceraldehyde3-phosphate + indol in the cytosol_0. 1S 2R 1 C indol 3 ylglycerol 3 phosphate D glyceraldehyde 3 phosphate lyase (EC 4.1.2.8, 4.2.1.20), encoded by ((FNEF8-bin_6.genome.CDS.4231) and (FNEF8-bin_6.genome.CDS.4230)) or ((FNEF8-bin_6.genome.CDS.2725)).
- L-Serine + indol => H2O + L-Tryptophan in the cytosol_0. L serine hydro lyase adding indole L tryptophan forming (EC 4.2.1.122, 4.2.1.20), encoded by ((FNEF8-bin_6.genome.CDS.4230) and (FNEF8-bin_6.genome.CDS.4231)) or ((FNEF8-bin_6.genome.CDS.2725)).
- NH3 + Chorismate => H2O + Pyruvate + H+ + Anthranilate in the cytosol_0. chorismate pyruvate lyase amino accepting anthranilate forming (EC 4.1.3.27), encoded by (FNEF8-bin_6.genome.CDS.2622) and (FNEF8-bin_6.genome.CDS.2623).
- NADP + Shikimate <=> NADPH + H+ + 3-Dehydroshikimate in the cytosol_0. Shikimate NADP 3 oxidoreductase (EC 1.1.1.25, 1.1.1.282), encoded by FNEF8-bin_6.genome.CDS.4573.
- Oxaloacetate + Pretyrosine <=> L-Aspartate + Prephenate in the cytosol_0. L arogenate 2 oxoglutarate aminotransferase (EC 2.6.1.57, 2.6.1.78), encoded by FNEF8-bin_6.genome.CDS.3152.
- NAD + Prephenate => NADH + CO2 + p-hydroxyphenylpyruvate in the cytosol_0. Prephenate:NAD+ oxidoreductase(decarboxylating) (EC 1.3.1.12), encoded by FNEF8-bin_6.genome.CDS.3151.
- NADP + Prephenate => NADPH + CO2 + p-hydroxyphenylpyruvate in the cytosol_0. Prephenate:NADP+ oxidoreductase(decarboxylating) (EC 1.3.1.13), encoded by FNEF8-bin_6.genome.CDS.3151.
- H+ + Prephenate => H2O + CO2 + Phenylpyruvate in the cytosol_0. prephenate hydro lyase decarboxylating phenylpyruvate forming (EC 4.2.1.51, 4.2.1.91), encoded by FNEF8-bin_6.genome.CDS.3153.
- H2O + Phosphoenolpyruvate + D-Erythrose4-phosphate => Phosphate + DAHP in the cytosol_0. Phosphoenolpyruvate D erythrose 4 phosphate C 1 carboxyvinyltransferase phosphate hydrolysing 2 carboxy 2 oxoethyl forming (EC 2.5.1.54, 4.1.2.15), encoded by FNEF8-bin_6.genome.CDS.3366.
- DAHP => Phosphate + 5-Dehydroquinate in the cytosol_0. 2 Dehydro 3 deoxy D arabino heptonate 7 phosphate phosphate lyase cyclyzing (EC 4.2.3.4), encoded by FNEF8-bin_6.genome.CDS.2720 or FNEF8-bin_6.genome.CDS.3415.
- 5-Dehydroquinate => H2O + 3-Dehydroshikimate in the cytosol_0. 3-Dehydroquinate hydro-lyase (EC 4.2.1.10), encoded by FNEF8-bin_6.genome.CDS.4567.

Genes: FNEF8-bin_6.genome.CDS.4231, FNEF8-bin_6.genome.CDS.4230, FNEF8-bin_6.genome.CDS.2725, FNEF8-bin_6.genome.CDS.2719, FNEF8-bin_6.genome.CDS.3151, FNEF8-bin_6.genome.CDS.2720, FNEF8-bin_6.genome.CDS.3415, FNEF8-bin_6.genome.CDS.2622, FNEF8-bin_6.genome.CDS.2623, FNEF8-bin_6.genome.CDS.4573, FNEF8-bin_6.genome.CDS.3153, FNEF8-bin_6.genome.CDS.2493, FNEF8-bin_6.genome.CDS.3152, FNEF8-bin_6.genome.CDS.4232, FNEF8-bin_6.genome.CDS.2624, FNEF8-bin_6.genome.CDS.3150, FNEF8-bin_6.genome.CDS.4567, FNEF8-bin_6.genome.CDS.3366, FNEF8-bin_6.genome.CDS.2625, FNEF8-bin_6.genome.CDS.3625